Path2Models BMID000000140939: Carbon fixation in photosynthetic organisms
Organism: Lactobacillus johnsonii (strain CNCM I-12250 / La1 / NCC 533)
18 reactions and 27 genes.
The model assigns no subsystems; reactions are grouped by the KEGG pathway of their KEGG reaction, so a group may be only a fragment of its pathway. Arrows are two-way because the pipeline did not curate directions.

1. D-fructose-1,6-bisphosphate D-glyceraldehyde-3-phosphate-lyase (glycerone-phosphate-forming) (MNXR2184_i), EC 4.1.2.13
   D-fructofuranose 1,6-bisphosphate(4-) <-> D-glyceraldehyde 3-phosphate + glycerone phosphate  (intracellular)
   Genes: LJ0687 or MetaCyc_GJN3_544_MONOMER

2. D-glyceraldehyde-3-phosphate:NAD+ oxidoreductase (phosphorylating) (MNXR2549_i), EC 1.2.1.12, 1.2.1.13, 1.2.1.59
   H(+) + NADH(2-) + 3-phosphonato-D-glyceroyl phosphate(4-) <-> D-glyceraldehyde 3-phosphate + NAD(+) + phosphate  (intracellular)
   Genes: LJ0872 or MetaCyc_GJN3_734_MONOMER

3. D-glyceraldehyde-3-phosphate aldose-ketose-isomerase (MNXR5115_i), EC 5.3.1.1
   glycerone phosphate <-> D-glyceraldehyde 3-phosphate  (intracellular)
   Genes: LJ0874 or MetaCyc_GJN3_736_MONOMER

4. Sedoheptulose-7-phosphate:D-glyceraldehyde-3-phosphate glycolaldehyde transferase (MNXR56324_i), EC 2.2.1.1
   sedoheptulose 7-phosphate(2-) + D-glyceraldehyde 3-phosphate <-> D-xylulose 5-phosphate(2-) + D-ribose 5-phosphate  (intracellular)
   Genes: LJ1266 or LJ1267 or MetaCyc_GJN3_1130_MONOMER or MetaCyc_GJN3_1131_MONOMER

5. D-ribose-5-phosphate aldose-ketose-isomerase (MNXR55894_i), EC 5.3.1.20, 5.3.1.6
   D-ribulose 5-phosphate(2-) <-> D-ribose 5-phosphate  (intracellular)
   Genes: LJ0798 or MetaCyc_GJN3_658_MONOMER

6. D-Ribulose-5-phosphate 3-epimerase (MNXR4653_i), EC 5.1.3.1
   D-xylulose 5-phosphate(2-) <-> D-ribulose 5-phosphate(2-)  (intracellular)
   Genes: LJ1535 or MetaCyc_GJN3_1348_MONOMER

7. D-Fructose 6-phosphate:D-glyceraldehyde-3-phosphate glycolaldehyde transferase (MNXR35646_i), EC 2.2.1.1
   D-xylulose 5-phosphate(2-) + D-erythrose 4-phosphate(2-) <-> D-glyceraldehyde 3-phosphate + beta-D-fructofuranose 6-phosphate(2-)  (intracellular)
   Genes: LJ1266 or LJ1267 or MetaCyc_GJN3_1130_MONOMER or MetaCyc_GJN3_1131_MONOMER

8. D-Xylulose 5-phosphate D-glyceraldehyde-3-phosphate-lyase (adding phosphate; acetyl-phosphate-forming) (MNXR5894_i), EC 4.1.2.22, 4.1.2.9
   H2O + acetyl phosphate(2-) + D-glyceraldehyde 3-phosphate <-> D-xylulose 5-phosphate(2-) + phosphate  (intracellular)
   Genes: LJ0803 or MetaCyc_GJN3_663_MONOMER

9. D-glyceraldehyde-3-phosphate:NADP+ oxidoreductase (phosphorylating) (MNXR2550_i), EC 1.2.1.13, 1.2.1.59
   H(+) + 3-phosphonato-D-glyceroyl phosphate(4-) + NADPH <-> NADP(+) + D-glyceraldehyde 3-phosphate + phosphate  (intracellular)
   Genes: LJ0872 or MetaCyc_GJN3_734_MONOMER

10. (S)-Malate:NADP+ oxidoreductase(oxaloacetate-decarboxylating) (MNXR3471_i), EC 1.1.1.38, 1.1.1.39, 1.1.1.40, 4.1.1.3
   CO(2) + pyruvate + NADPH <-> NADP(+) + (S)-malate  (intracellular)

11. (S)-malate:NAD+ oxidoreductase (MNXR3464_i), EC 1.1.1.299, 1.1.1.37, 1.1.1.38
   H(+) + NADH(2-) + oxaloacetate <-> NAD(+) + (S)-malate  (intracellular)
   Genes: MetaCyc_GJN3_1212_MONOMER

12. (S)-malate:NAD+ oxidoreductase (decarboxylating) (MNXR3470_i), EC 1.1.1.38, 1.1.1.39, 1.1.1.40, 4.1.1.3
   NAD(+) + (S)-malate <-> NADH(2-) + CO(2) + pyruvate  (intracellular)

13. ATP:oxaloacetate carboxy-lyase (transphosphorylating;phosphoenolpyruvate-forming) (MNXR4383_i), EC 4.1.1.49
   CO(2) + ADP + phosphoenolpyruvate <-> ATP + oxaloacetate  (intracellular)
   Genes: LJ0149 or LJ1272 or LJ1273 or MetaCyc_GJN3_1136_MONOMER or MetaCyc_GJN3_1137_MONOMER

14. phosphate:oxaloacetate carboxy-lyase (adding phosphate;phosphoenolpyruvate-forming) (MNXR4381_i), EC 4.1.1.31
   H(+) + oxaloacetate + phosphate <-> CO(2) + H2O + phosphoenolpyruvate  (intracellular)
   Genes: LJ1272 or LJ1273 or LJ0149

15. L-Aspartate:2-oxoglutarate aminotransferase (MNXR32641_i), EC 2.6.1.1
   oxaloacetate + L-glutamate <-> 2-oxoglutarate + L-aspartate(1-)  (intracellular)
   Genes: MetaCyc_GJN3_1199_MONOMER

16. D-Fructose-1,6-bisphosphate 1-phosphohydrolase (MNXR39683_i), EC 3.1.3.11
   H2O + D-fructofuranose 1,6-bisphosphate(4-) <-> beta-D-fructofuranose 6-phosphate(2-) + phosphate  (intracellular)
   Genes: LJ1079 or MetaCyc_GJN3_744_MONOMER

17. Sedoheptulose 1,7-bisphosphate D-glyceraldehyde-3-phosphate-lyase (MNXR2186_i), EC 4.1.2.-, 4.1.2.13
   D-erythrose 4-phosphate(2-) + glycerone phosphate <-> sedoheptulose 1,7-bisphosphate(4-)  (intracellular)
   Genes: LJ0687

18. ATP:3-phospho-D-glycerate 1-phosphotransferase (MNXR4189_i), EC 2.7.2.3
   3-phosphonato-D-glyceroyl phosphate(4-) + ADP <-> 3-phospho-D-glycerate + ATP  (intracellular)
   Genes: LJ0873 or MetaCyc_GJN3_735_MONOMER